Organism: Mus musculus
Category: Metabolic

Summary
A triglyceride (TG, triacylglycerol, TAG, or triacylglyceride) is an ester derived from glycerol and three fatty acids. Triglycerides are the main constituents of body fat in humans and other animals, as well as vegetable fat. They are also present in the blood to enable the bidirectional transference of adipose fat and blood glucose from the liver, and are a major component of human skin oils (Wikipedia). De novo biosynthesis of triglycerides is also known as the phosphatidic acid pathway, and it is mainly associated with the liver and adipose tissue. All membrane-localized enzymes are coloured dark green in the image. First, dihydroxyacetone phosphate (or glycerone phosphate) from glycolysis is used by the cytosolic enzyme glycerol-3-phosphate dehydrogenase [NAD(+)] to synthesize sn-glycerol 3-phosphate. Second, the mitochondrial outer membrane enzyme glycerol-3-phosphate acyltransferase esterifies an acyl-group to the sn-1 position of sn-glycerol 3-phosphate to form 1-acyl-sn-glycerol 3-phosphate (lysophosphatidic acid or LPA). The next three steps are localized to the endoplasmic reticulum membrane. The enzyme 1-acyl-sn-glycerol-3-phosphate acyltransferase converts LPA into phosphatidic acid (1,2-diacyl-sn-glycerol 3-phosphate) by esterifying an acyl-group to the sn-2 position of the glycerol backbone. Next, magnesium-dependent phosphatidate phosphatase catalyzes the conversion of phosphatidic acid into diacylglycerol. Last, the enzyme diacylglycerol O-acyltransferase synthesizes triacylglycerol from diacylglycerol and a fatty acyl-CoA.

Proteins
Diacylglycerol O-acyltransferase 1 (Dgat1, Q9Z2A7); Glycerol-3-phosphate acyltransferase 1, mitochondrial (Gpam, Q61586); Phosphatidate phosphatase LPIN1 (Lpin1, Q91ZP3); 1-acyl-sn-glycerol-3-phosphate acyltransferase beta (Agpat2, Q8K3K7); Glycerol-3-phosphate dehydrogenase [NAD(+)], cytoplasmic (Gpd1, P13707)

Metabolites
Coenzyme A; DG(18:3(6Z,9Z,12Z)/20:3(5Z,8Z,11Z)/0:0); Dihydroxyacetone phosphate; Docosahexaenoyl-CoA; Glycerol 3-phosphate; Hydrogen Ion; LPA(18:3(6Z,9Z,12Z)/0:0); Meadoyl-CoA; NAD; NADH; PA(18:3(6Z,9Z,12Z)/20:3(5Z,8Z,11Z)); Phosphate; TG(18:3(6Z,9Z,12Z)/20:3(5Z,8Z,11Z)/22:6(4Z,7Z,10Z,13Z,16Z,19Z)); Water; gamma-Linolenoyl-CoA

Steps
1. NADH + Dihydroxyacetone phosphate + Hydrogen Ion => NAD + Glycerol 3-phosphate; catalysed by Glycerol-3-phosphate dehydrogenase [NAD(+)], cytoplasmic (Gpd1)
2. gamma-Linolenoyl-CoA + Glycerol 3-phosphate => Coenzyme A + LPA(18:3(6Z,9Z,12Z)/0:0); catalysed by Glycerol-3-phosphate acyltransferase 1, mitochondrial (Gpam)
3. Transport: LPA(18:3(6Z,9Z,12Z)/0:0) [Mitochondrial Outer Membrane] => LPA(18:3(6Z,9Z,12Z)/0:0) [Endoplasmic Reticulum Membrane]
4. LPA(18:3(6Z,9Z,12Z)/0:0) + Meadoyl-CoA => Coenzyme A + PA(18:3(6Z,9Z,12Z)/20:3(5Z,8Z,11Z)); catalysed by 1-acyl-sn-glycerol-3-phosphate acyltransferase beta (Agpat2)
5. Water + PA(18:3(6Z,9Z,12Z)/20:3(5Z,8Z,11Z)) => DG(18:3(6Z,9Z,12Z)/20:3(5Z,8Z,11Z)/0:0) + Phosphate; catalysed by Phosphatidate phosphatase LPIN1 (Lpin1)
6. DG(18:3(6Z,9Z,12Z)/20:3(5Z,8Z,11Z)/0:0) + Docosahexaenoyl-CoA => Coenzyme A + TG(18:3(6Z,9Z,12Z)/20:3(5Z,8Z,11Z)/22:6(4Z,7Z,10Z,13Z,16Z,19Z)); catalysed by Diacylglycerol O-acyltransferase 1 (Dgat1)

Linked pathways
Glycolysis via Dihydroxyacetone phosphate

Pathway: De Novo Triacylglycerol Biosynthesis TG(18:3(6Z,9Z,12Z)/20:3(5Z,8Z,11Z)/22:6(4Z,7Z,10Z,13Z,16Z,19Z)) (SMP0066976, PW067986)